One subsystem of mko_add_c0_from_modelseed (xinlia/BuildGEM), a genome-scale metabolic model of Methylomonas koyamae: 12 reactions.
The model file names no subsystems; reactions are grouped by the subsystem or pathway that their identifiers have in BiGG, VMH, KEGG or MetaCyc, so a group may be only a fragment of its pathway.

- NADP + 5-10-Methylenetetrahydrofolate <=> NADPH + 5-10-Methenyltetrahydrofolate in the cytosol. 5,10-methylenetetrahydrofolate:NADP+ oxidoreductase (EC 1.5.1.5), no gene assigned.
- 5-10-Methenyltetrahydrofolate + H2O <=> H+ + 10-Formyltetrahydrofolate in the cytosol. 5,10-Methenyltetrahydrofolate 5-hydrolase(decyclizing) (EC 3.5.4.9), no gene assigned.
- L-Methionyl-tRNA + 10-Formyltetrahydrofolate => N-Formylmethionyl-tRNA + H+ + Tetrahydrofolate in the cytosol. 10-Formyltetrahydrofolate:L-methionyl-tRNA N-formyltransferase (EC 2.1.2.9), no gene assigned.
- NAD + Tetrahydrofolate <=> NADH + H+ + Dihydrofolate in the cytosol. 5,6,7,8-Tetrahydrofolate:NAD+ oxidoreductase (EC 1.5.1.3), no gene assigned.
- NAD + Dihydrofolate <=> Folate + NADH + H+ in the cytosol. Dihydrofolate:NAD+ oxidoreductase (EC 1.5.1.3), no gene assigned.
- NADP + Dihydrofolate <=> NADPH + H+ + Folate in the cytosol. Dihydrofolate:NADP+ oxidoreductase (EC 1.5.1.3), no gene assigned.
- 2 NADPH + 2 H+ + Folate => 2 NADP + Tetrahydrofolate in the cytosol. 5,6,7,8-tetrahydrofolate:NADP+ oxidoreductase (EC 1.5.1.3), no gene assigned.
- ATP + Formate + Tetrahydrofolate => ADP + Phosphate + 10-Formyltetrahydrofolate in the cytosol. Formate:tetrahydrofolate ligase (ADP-forming) (EC 6.3.4.3), no gene assigned.
- 2 NAD + Tetrahydrofolate => 2 NADH + 2 H+ + Folate in the cytosol. 5,6,7,8-Tetrahydrofolate:NAD+ oxidoreductase (EC 1.5.1.3), no gene assigned.
- NADP + Tetrahydrofolate <=> NADPH + H+ + Dihydrofolate in the cytosol. 5,6,7,8-Tetrahydrofolate:NADP+ oxidoreductase (EC 1.5.1.3), no gene assigned.
- H2O + 5-10-Methenyltetrahydrofolate => H+ + 5-Formyltetrahydrofolate in the cytosol. S-Aminomethyldihydrolipoylprotein:(6S)-tetrahydrofolate aminomethyltransferase (ammonia-forming) (EC 2.1.2.10), no gene assigned.
- 5-Formyltetrahydrofolate + ATP => ADP + Phosphate + 5-10-Methenyltetrahydrofolate in the cytosol. 5-Formyltetrahydrofolate cyclo-ligase (ADP-forming) (EC 6.3.3.2), no gene assigned.

Subsystem: One carbon pool by folate